One subsystem of model_bp3 (SystemsBioinformatics/pub-data), a genome-scale metabolic model of an organism or community that the file does not name: 5 reactions and 5 genes.

- ATP + D-Glycerate ⇌ 3-Phospho-D-glycerate + ADP in the C 00002. R01514 (ATP+D-Glycerate<=>ADP+3-Phospho-D-glycerate), encoded by BP3332.
- D-Glyceraldehyde + NAD+ + H2O ⇌ D-Glycerate + NADH + H+ in the C 00001. R01752 (D-Glyceraldehyde+NAD++H2O<=>D-Glycerate+NADH+H+), encoded by BP0360.
- ATP + Glycerol ⇌ sn-Glycerol 3-phosphate + ADP in the C 00001. R00847 (ATP+Glycerol<=>ADP+sn-Glycerol3-phosphate), encoded by BP3825.
- 1,2-Diacyl-sn-glycerol + ATP ⇌ ADP + Phosphatidate in the C 00002. R02240 (ATP+1,2-Diacyl-sn-glycerol<=>ADP+Phosphatidate), encoded by BP3492.
- Phosphatidate + CoA ⇌ Acyl-CoA + 1-Acyl-sn-glycerol 3-phosphate in the C 00001. R02241 (Phosphatidate+CoA<=>1-Acyl-sn-glycerol3-phosphate+Acyl-CoA), encoded by BP0036.

Genes: BP3332, BP0360, BP3825, BP3492, BP0036

Subsystem: Glycerolipid metabolism